A KEGG organism pathway
Organism: Burkholderia cepacia DDS 7H-2 (Prokaryotes > Bacteria > Betaproteobacteria > Burkholderia) (part 3 of 11)
The steps and any description are KEGG's general ones. This genome's genes are matched to them by orthology.

Reaction sequence 18:
(4) 2-Polyprenylphenol <=> 2-Polyprenyl-6-hydroxyphenol. 2-Polyprenylphenol + NADPH + H+ + Oxygen <=> 2-Polyprenyl-6-hydroxyphenol + NADP+ + H2O (R08768, EC 1.14.13.240). Catalysed by 2-polyprenylphenol 6-hydroxylase: DM42_1318.
(5) 2-Polyprenyl-6-hydroxyphenol <=> 2-Polyprenyl-6-methoxyphenol. 2-Polyprenyl-6-hydroxyphenol + S-Adenosyl-L-methionine <=> 2-Polyprenyl-6-methoxyphenol + S-Adenosyl-L-homocysteine (R08769, EC 2.1.1.222). Catalysed by 2-polyprenyl-6-hydroxyphenyl methylase / 3-demethylubiquinone-9 3-methyltransferase: ubiG (DM42_789).
(6) 2-Polyprenyl-6-methoxyphenol <=> 2-Methoxy-6-all-trans-polyprenyl-1,4-benzoquinol. 2-Polyprenyl-6-methoxyphenol + Oxygen <=> 2-Methoxy-6-all-trans-polyprenyl-1,4-benzoquinol + H2O (R12658, EC 1.14.13.-). Catalysed by 2-octaprenyl-6-methoxyphenol hydroxylase: DM42_1148.
(7) 2-Methoxy-6-all-trans-polyprenyl-1,4-benzoquinol <=> 5-Methoxy-2-methyl-3-(all-trans-polyprenyl)benzene-1,4-diol. S-Adenosyl-L-methionine + 2-Methoxy-6-all-trans-polyprenyl-1,4-benzoquinol <=> S-Adenosyl-L-homocysteine + 5-Methoxy-2-methyl-3-(all-trans-polyprenyl)benzene-1,4-diol (R09737, EC 2.1.1.201). Catalysed by demethylmenaquinone methyltransferase / 2-methoxy-6-polyprenyl-1,4-benzoquinol methylase: DM42_2340.
(8) 5-Methoxy-2-methyl-3-(all-trans-polyprenyl)benzene-1,4-diol <=> 3-Demethylubiquinol. 5-Methoxy-2-methyl-3-(all-trans-polyprenyl)benzene-1,4-diol + Reduced acceptor + Oxygen <=> 3-Demethylubiquinol + Acceptor + H2O (R12067, EC 1.14.99.60). Catalysed by 3-demethoxyubiquinol 3-hydroxylase: DM42_1290.
(9) 3-Demethylubiquinol <=> Ubiquinol. S-Adenosyl-L-methionine + 3-Demethylubiquinol <=> S-Adenosyl-L-homocysteine + Ubiquinol (R12657, EC 2.1.1.64). Catalysed by 2-polyprenyl-6-hydroxyphenyl methylase / 3-demethylubiquinone-9 3-methyltransferase: ubiG.

Reaction sequence 19:
(1) ADP <=> dADP. dADP + Thioredoxin disulfide + H2O <=> Thioredoxin + ADP (R02017, EC 1.17.4.1). Catalysed by ribonucleoside-diphosphate reductase alpha chain: DM42_1245, DM42_4848; ribonucleoside-diphosphate reductase beta chain: DM42_1244.
(2) dADP <=> dATP. ATP + dADP <=> ADP + dATP (R01137, EC 2.7.4.6). Catalysed by nucleoside-diphosphate kinase: DM42_3285.
(3) New starting compound: GDP <=> dGDP. dGDP + Thioredoxin disulfide + H2O <=> GDP + Thioredoxin (R02019, EC 1.17.4.1). Catalysed by ribonucleoside-diphosphate reductase alpha chain: DM42_1245, DM42_4848; ribonucleoside-diphosphate reductase beta chain: DM42_1244.
(4) dGDP <=> dGTP. ATP + dGDP <=> ADP + dGTP (R01857, EC 2.7.4.6). Catalysed by nucleoside-diphosphate kinase: DM42_3285.
(5) New starting compound: CDP <=> dCDP. dCDP + Thioredoxin disulfide + H2O <=> Thioredoxin + CDP (R02024, EC 1.17.4.1). Catalysed by ribonucleoside-diphosphate reductase alpha chain: DM42_1245, DM42_4848; ribonucleoside-diphosphate reductase beta chain: DM42_1244.
(6) dCDP <=> dCTP. ATP + dCDP <=> ADP + dCTP (R02326, EC 2.7.4.6). Catalysed by nucleoside-diphosphate kinase: DM42_3285.
(7) New starting compound: UDP <=> dUDP. dUDP + Thioredoxin disulfide + H2O <=> Thioredoxin + UDP (R02018, EC 1.17.4.1). Catalysed by ribonucleoside-diphosphate reductase alpha chain: DM42_1245, DM42_4848; ribonucleoside-diphosphate reductase beta chain: DM42_1244.
(8) dUDP <=> dUTP. ATP + dUDP <=> ADP + dUTP (R02331, EC 2.7.4.6). Catalysed by nucleoside-diphosphate kinase: DM42_3285.

Reaction sequence 20:
(1) L-Aspartate <=> Iminoaspartate. L-Aspartate + Oxygen <=> Iminoaspartate + Hydrogen peroxide (R00481, EC 1.4.3.16). Catalysed by L-aspartate oxidase: nadB (DM42_2563). Alternatively: L-Aspartate + NAD+ <=> Iminoaspartate + NADH + H+ (R07410, EC 1.4.1.21). Catalysed by aspartate dehydrogenase: DM42_6105. Alternatively: L-Aspartate + NADP+ <=> Iminoaspartate + NADPH + H+ (R07407, EC 1.4.1.21). Catalysed by aspartate dehydrogenase: DM42_6105.
(2) Iminoaspartate <=> Quinolinate. Quinolinate + 2 H2O + Orthophosphate <=> Iminoaspartate + Glycerone phosphate (R04292, EC 2.5.1.72). Catalysed by quinolinate synthase: nadA (DM42_2561).
(3) Quinolinate <=> Nicotinate D-ribonucleotide. Nicotinate D-ribonucleotide + Diphosphate + CO2 <=> Quinolinate + 5-Phospho-alpha-D-ribose 1-diphosphate (R03348, EC 2.4.2.19). Catalysed by nicotinate-nucleotide pyrophosphorylase (carboxylating): nadC (DM42_2562).
(4) Nicotinate D-ribonucleotide <=> Deamino-NAD+. ATP + Nicotinate D-ribonucleotide <=> Diphosphate + Deamino-NAD+ (R03005, EC 2.7.7.1, 2.7.7.18). Catalysed by nicotinate-nucleotide adenylyltransferase: nadD (DM42_2764); bifunctional NMN adenylyltransferase/nudix hydrolase: DM42_5920.
(5) Deamino-NAD+ <=> NAD+. ATP + Deamino-NAD+ + Ammonia <=> AMP + Diphosphate + NAD+ (R00189, EC 6.3.1.5). Catalysed by NAD+ synthase: nadE (DM42_5503). Alternatively: ATP + Deamino-NAD+ + L-Glutamine + H2O <=> AMP + Diphosphate + NAD+ + L-Glutamate (R00257, EC 6.3.5.1). Catalysed by NAD+ synthase (glutamine-hydrolysing): nadE (DM42_2663).

Reaction sequence 21:
(1) Benzoate <=> (1R,6S)-1,6-Dihydroxycyclohexa-2,4-diene-1-carboxylate. Benzoate + NADH + H+ + Oxygen <=> (1R,6S)-1,6-Dihydroxycyclohexa-2,4-diene-1-carboxylate + NAD+ (R05621, EC 1.14.12.10). Catalysed by benzoate/toluate 1,2-dioxygenase subunit alpha: cbdA (DM42_7060); benzoate/toluate 1,2-dioxygenase subunit beta: benB (DM42_7059); benzoate/toluate 1,2-dioxygenase reductase component: DM42_7058.
(2) (1R,6S)-1,6-Dihydroxycyclohexa-2,4-diene-1-carboxylate <=> Catechol. (1R,6S)-1,6-Dihydroxycyclohexa-2,4-diene-1-carboxylate + NAD+ <=> Catechol + NADH + CO2 + H+ (R00813, EC 1.3.1.25). Catalysed by dihydroxycyclohexadiene carboxylate dehydrogenase: DM42_7057.
(3) New starting compound: Toluate <=> cis-1,2-Dihydroxy-4-methylcyclohexa-3,5-diene-1-carboxylate. Toluate + Oxygen + NADH + H+ <=> cis-1,2-Dihydroxy-4-methylcyclohexa-3,5-diene-1-carboxylate + NAD+ (R05290, EC 1.14.12.-). Catalysed by benzoate/toluate 1,2-dioxygenase subunit alpha: cbdA; benzoate/toluate 1,2-dioxygenase subunit beta: benB; benzoate/toluate 1,2-dioxygenase reductase component: DM42_7058.
(4) cis-1,2-Dihydroxy-4-methylcyclohexa-3,5-diene-1-carboxylate <=> 4-Methylcatechol. cis-1,2-Dihydroxy-4-methylcyclohexa-3,5-diene-1-carboxylate + NAD+ <=> 4-Methylcatechol + CO2 + NADH + H+ (R05292, EC 1.3.1.67). Catalysed by dihydroxycyclohexadiene carboxylate dehydrogenase: DM42_7057.
(5) New starting compound: o-Toluate <=> 1,2-Dihydroxy-6-methylcyclohexa-3,5-dienecarboxylate. o-Toluate + Oxygen + NADH + H+ <=> 1,2-Dihydroxy-6-methylcyclohexa-3,5-dienecarboxylate + NAD+ (R05428, EC 1.14.12.-). Catalysed by benzoate/toluate 1,2-dioxygenase subunit alpha: cbdA; benzoate/toluate 1,2-dioxygenase subunit beta: benB; benzoate/toluate 1,2-dioxygenase reductase component: DM42_7058.
(6) 1,2-Dihydroxy-6-methylcyclohexa-3,5-dienecarboxylate <=> 2,3-Dihydroxytoluene. 1,2-Dihydroxy-6-methylcyclohexa-3,5-dienecarboxylate + NAD+ <=> 2,3-Dihydroxytoluene + NADH + CO2 + H+ (R05314, EC 1.3.1.68). Catalysed by dihydroxycyclohexadiene carboxylate dehydrogenase: DM42_7057.
(7) New starting compound: m-Methylbenzoate <=> 1,6-Dihydroxy-5-methylcyclohexa-2,4-dienecarboxylate. m-Methylbenzoate + NADH + Oxygen + H+ <=> 1,6-Dihydroxy-5-methylcyclohexa-2,4-dienecarboxylate + NAD+ (R05665, EC 1.14.12.-). Catalysed by benzoate/toluate 1,2-dioxygenase subunit alpha: cbdA; benzoate/toluate 1,2-dioxygenase subunit beta: benB; benzoate/toluate 1,2-dioxygenase reductase component: DM42_7058.
(8) 1,6-Dihydroxy-5-methylcyclohexa-2,4-dienecarboxylate <=> 2,3-Dihydroxytoluene. 1,6-Dihydroxy-5-methylcyclohexa-2,4-dienecarboxylate + NAD+ <=> 2,3-Dihydroxytoluene + CO2 + NADH + H+ (R05309, EC 1.3.1.-). Catalysed by dihydroxycyclohexadiene carboxylate dehydrogenase: DM42_7057.

Reaction sequence 22:
(1) GTP <=> Formamidopyrimidine nucleoside triphosphate. Reaction R00428 (folE, DM42_6914, folE2, DM42_5450), as in step 1 of reaction sequence 5.
(2) Formamidopyrimidine nucleoside triphosphate <=> 2,5-Diaminopyrimidine nucleoside triphosphate. Reaction R05046 (folE, DM42_6914, folE2, DM42_5450), as in step 2 of reaction sequence 5.
(3) 2,5-Diaminopyrimidine nucleoside triphosphate <=> 2,5-Diamino-6-(5'-triphosphoryl-3',4'-trihydroxy-2'-oxopentyl)-amino-4-oxopyrimidine. Reaction R05048 (folE, DM42_6914, folE2, DM42_5450), as in step 3 of reaction sequence 5.
(4) 2,5-Diamino-6-(5'-triphosphoryl-3',4'-trihydroxy-2'-oxopentyl)-amino-4-oxopyrimidine <=> 7,8-Dihydroneopterin 3'-triphosphate. Reaction R04639 (folE, DM42_6914, folE2, DM42_5450), as in step 4 of reaction sequence 5.
(5) 7,8-Dihydroneopterin 3'-triphosphate <=> 6-Carboxy-5,6,7,8-tetrahydropterin. 7,8-Dihydroneopterin 3'-triphosphate + H2O <=> 6-Carboxy-5,6,7,8-tetrahydropterin + Acetaldehyde + Triphosphate (R09959, EC 4.1.2.50). Catalysed by 6-pyruvoyltetrahydropterin/6-carboxytetrahydropterin synthase: queD (DM42_1894), DM42_5451.
(6) 6-Carboxy-5,6,7,8-tetrahydropterin <=> 7-Carboxy-7-carbaguanine. 6-Carboxy-5,6,7,8-tetrahydropterin <=> 7-Carboxy-7-carbaguanine + Ammonia (R10002, EC 4.3.99.3). Catalysed by 7-carboxy-7-deazaguanine synthase: DM42_1893.
(7) 7-Carboxy-7-carbaguanine <=> 7-Cyano-7-carbaguanine. 2 ATP + Ammonia + 7-Carboxy-7-carbaguanine <=> 2 AMP + 2 Diphosphate + 7-Cyano-7-carbaguanine (R09978, EC 6.3.4.20). Catalysed by 7-cyano-7-deazaguanine synthase: queC (DM42_1892).
(8) 7-Cyano-7-carbaguanine <=> 7-Aminomethyl-7-carbaguanine. 7-Aminomethyl-7-carbaguanine + 2 NADP+ <=> 7-Cyano-7-carbaguanine + 2 NADPH + 2 H+ (R07605, EC 1.7.1.13). Catalysed by 7-cyano-7-deazaguanine reductase: queF (DM42_2335).

Reaction sequence 23:
(1) Phosphoenolpyruvate + D-Erythrose 4-phosphate <=> 2-Dehydro-3-deoxy-D-arabino-heptonate 7-phosphate. Phosphoenolpyruvate + D-Erythrose 4-phosphate + H2O <=> 2-Dehydro-3-deoxy-D-arabino-heptonate 7-phosphate + Orthophosphate (R01826, EC 2.5.1.54). Catalysed by 3-deoxy-7-phosphoheptulonate synthase: DM42_1099, DM42_5226.
(2) 2-Dehydro-3-deoxy-D-arabino-heptonate 7-phosphate <=> 3-Dehydroquinate. 2-Dehydro-3-deoxy-D-arabino-heptonate 7-phosphate <=> 3-Dehydroquinate + Orthophosphate (R03083, EC 4.2.3.4). Catalysed by 3-dehydroquinate synthase: aroB (DM42_1428).
(3) 3-Dehydroquinate <=> 3-Dehydroshikimate. 3-Dehydroquinate <=> 3-Dehydroshikimate + H2O (R03084, EC 4.2.1.10). Catalysed by 3-dehydroquinate dehydratase II: aroQ (DM42_1235), aroQ (DM42_5472).
(4) 3-Dehydroshikimate <=> Shikimate. Shikimate + NADP+ <=> 3-Dehydroshikimate + NADPH + H+ (R02413, EC 1.1.1.25). Catalysed by shikimate dehydrogenase: aroE (DM42_1229), aroE (DM42_6861).
(5) Shikimate <=> Shikimate 3-phosphate. ATP + Shikimate <=> ADP + Shikimate 3-phosphate (R02412, EC 2.7.1.71). Catalysed by shikimate kinase: DM42_1429.
(6) Shikimate 3-phosphate <=> 5-O-(1-Carboxyvinyl)-3-phosphoshikimate. Phosphoenolpyruvate + Shikimate 3-phosphate <=> Orthophosphate + 5-O-(1-Carboxyvinyl)-3-phosphoshikimate (R03460, EC 2.5.1.19). Catalysed by 3-phosphoshikimate 1-carboxyvinyltransferase: aroA (DM42_782).
(7) 5-O-(1-Carboxyvinyl)-3-phosphoshikimate <=> Chorismate. 5-O-(1-Carboxyvinyl)-3-phosphoshikimate <=> Chorismate + Orthophosphate (R01714, EC 4.2.3.5). Catalysed by chorismate synthase: aroC (DM42_240).

Reaction sequence 24:
(1) Betaine <=> N,N-Dimethylglycine. Betaine + NADH + H+ + Oxygen <=> N,N-Dimethylglycine + NAD+ + Formaldehyde + H2O (R13016, EC 1.14.13.251). Catalysed by glycine betaine monooxygenase A: DM42_5671; glycine betaine monooxygenase B: DM42_5672.
(2) N,N-Dimethylglycine <=> Sarcosine. N,N-Dimethylglycine + 2 Oxidized ferredoxin + H2O <=> Sarcosine + Formaldehyde + 2 Reduced ferredoxin + 2 H+ (R13028, EC 1.5.7.3). Catalysed by N,N-dimethylglycine/sarcosine dehydrogenase: DM42_5667; N,N-dimethylglycine/sarcosine dehydrogenase ferredoxin subunit: DM42_5668; N,N-dimethylglycine/sarcosine catabolism electron transfer flavoprotein subunit alpha: DM42_5669; N,N-dimethylglycine/sarcosine catabolism electron transfer flavoprotein subunit beta: DM42_5670.
(3) Sarcosine <=> Glycine. Sarcosine + H2O + Oxygen <=> Glycine + Formaldehyde + Hydrogen peroxide (R00610, EC 1.5.3.1). Catalysed by sarcosine oxidase, subunit alpha: DM42_5599; sarcosine oxidase, subunit beta: DM42_5597; sarcosine oxidase, subunit delta: soxD (DM42_5598); sarcosine oxidase, subunit gamma: DM42_5600. Alternatively: Sarcosine + Tetrahydrofolate + Oxygen <=> Glycine + 5,10-Methylenetetrahydrofolate + Hydrogen peroxide (R12967, EC 1.5.3.24). Catalysed by sarcosine oxidase, subunit alpha: DM42_5599; sarcosine oxidase, subunit beta: DM42_5597; sarcosine oxidase, subunit delta: soxD; sarcosine oxidase, subunit gamma: DM42_5600. Alternatively: Sarcosine + 2 Oxidized ferredoxin + H2O <=> Glycine + Formaldehyde + 2 Reduced ferredoxin + 2 H+ (R13029, EC 1.5.7.3). Catalysed by N,N-dimethylglycine/sarcosine dehydrogenase: DM42_5667; N,N-dimethylglycine/sarcosine dehydrogenase ferredoxin subunit: DM42_5668; N,N-dimethylglycine/sarcosine catabolism electron transfer flavoprotein subunit alpha: DM42_5669; N,N-dimethylglycine/sarcosine catabolism electron transfer flavoprotein subunit beta: DM42_5670.
(4) Glycine <=> L-Serine. 5,10-Methylenetetrahydrofolate + Glycine + H2O <=> Tetrahydrofolate + L-Serine (R00945, EC 2.1.2.1). Catalysed by glycine hydroxymethyltransferase: DM42_1023, glyA2 (DM42_5664).
(5) L-Serine <=> Pyruvate. L-Serine <=> Pyruvate + Ammonia (R00220, EC 4.3.1.17, 4.3.1.19). Catalysed by L-serine dehydratase: DM42_1636, DM42_5596; threonine dehydratase: ilvA (DM42_2336), psdht (DM42_3151), eutB (DM42_6396); L-serine/L-threonine ammonia-lyase: sds (DM42_463).

Reaction sequence 25:
(1) D-Fructose 6-phosphate <=> D-Glucosamine 6-phosphate. L-Glutamine + D-Fructose 6-phosphate <=> L-Glutamate + D-Glucosamine 6-phosphate (R00768, EC 2.6.1.16). Catalysed by glutamine---fructose-6-phosphate transaminase (isomerizing): glmS (DM42_2027), DM42_2246, glmS (DM42_3866), glmS (DM42_388), glmS (DM42_4672).
(2) D-Glucosamine 6-phosphate <=> alpha-D-Glucosamine 1-phosphate. alpha-D-Glucosamine 1-phosphate <=> D-Glucosamine 6-phosphate (R02060, EC 5.4.2.10). Catalysed by phosphoglucosamine mutase: glmM (DM42_422).
(3) alpha-D-Glucosamine 1-phosphate <=> N-Acetyl-alpha-D-glucosamine 1-phosphate. Acetyl-CoA + alpha-D-Glucosamine 1-phosphate <=> CoA + N-Acetyl-alpha-D-glucosamine 1-phosphate (R05332, EC 2.3.1.157). Catalysed by bifunctional UDP-N-acetylglucosamine pyrophosphorylase / glucosamine-1-phosphate N-acetyltransferase: glmU (DM42_2028).
(4) N-Acetyl-alpha-D-glucosamine 1-phosphate <=> UDP-N-acetyl-alpha-D-glucosamine. UTP + N-Acetyl-alpha-D-glucosamine 1-phosphate <=> Diphosphate + UDP-N-acetyl-alpha-D-glucosamine (R00416, EC 2.7.7.23). Catalysed by bifunctional UDP-N-acetylglucosamine pyrophosphorylase / glucosamine-1-phosphate N-acetyltransferase: glmU.
(5) UDP-N-acetyl-alpha-D-glucosamine <=> UDP-N-acetyl-3-(1-carboxyvinyl)-D-glucosamine. Phosphoenolpyruvate + UDP-N-acetyl-alpha-D-glucosamine <=> UDP-N-acetyl-3-(1-carboxyvinyl)-D-glucosamine + Orthophosphate (R00660, EC 2.5.1.7). Catalysed by UDP-N-acetylglucosamine 1-carboxyvinyltransferase: murA (DM42_1398), DM42_3569.
(6) UDP-N-acetyl-3-(1-carboxyvinyl)-D-glucosamine <=> UDP-N-acetylmuramate. UDP-N-acetylmuramate + NAD+ <=> UDP-N-acetyl-3-(1-carboxyvinyl)-D-glucosamine + NADH + H+ (R03191, EC 1.3.1.98). Catalysed by UDP-N-acetylmuramate dehydrogenase: murB (DM42_2514). Alternatively: UDP-N-acetylmuramate + NADP+ <=> UDP-N-acetyl-3-(1-carboxyvinyl)-D-glucosamine + NADPH + H+ (R03192, EC 1.3.1.98). Catalysed by UDP-N-acetylmuramate dehydrogenase: murB.

Reaction sequence 26:
(1) Chorismate <=> Anthranilate. Chorismate + Ammonia <=> Anthranilate + Pyruvate + H2O (R00985, EC 4.1.3.27). Catalysed by anthranilate synthase component I: trpE (DM42_1309); anthranilate synthase component II: DM42_1310. Alternatively: Chorismate + L-Glutamine <=> Anthranilate + Pyruvate + L-Glutamate (R00986, EC 4.1.3.27). Catalysed by anthranilate synthase component I: trpE; anthranilate synthase component II: DM42_1310.
(2) Anthranilate <=> N-(5-Phospho-D-ribosyl)anthranilate. N-(5-Phospho-D-ribosyl)anthranilate + Diphosphate <=> Anthranilate + 5-Phospho-alpha-D-ribose 1-diphosphate (R01073, EC 2.4.2.18). Catalysed by anthranilate phosphoribosyltransferase: trpD (DM42_1311).
(3) N-(5-Phospho-D-ribosyl)anthranilate <=> 1-(2-Carboxyphenylamino)-1-deoxy-D-ribulose 5-phosphate (R03509, EC 5.3.1.24). Catalysed by phosphoribosylanthranilate isomerase: DM42_4096.
(4) 1-(2-Carboxyphenylamino)-1-deoxy-D-ribulose 5-phosphate <=> Indoleglycerol phosphate. 1-(2-Carboxyphenylamino)-1-deoxy-D-ribulose 5-phosphate <=> Indoleglycerol phosphate + CO2 + H2O (R03508, EC 4.1.1.48). Catalysed by indole-3-glycerol phosphate synthase: DM42_1312.
(5) Indoleglycerol phosphate <=> L-Tryptophan. L-Serine + Indoleglycerol phosphate <=> L-Tryptophan + D-Glyceraldehyde 3-phosphate + H2O (R02722, EC 4.2.1.20). Catalysed by tryptophan synthase alpha chain: trpA (DM42_4093); tryptophan synthase beta chain: trpB (DM42_4095).

Reaction sequence 27:
(1) L-Glutamate <=> N-Acetyl-L-glutamate. Acetyl-CoA + L-Glutamate <=> CoA + N-Acetyl-L-glutamate (R00259, EC 2.3.1.1). Catalysed by glutamate N-acetyltransferase / amino-acid N-acetyltransferase: argJ (DM42_1270); amino-acid N-acetyltransferase: argA (DM42_2931).
(2) N-Acetyl-L-glutamate <=> N-Acetyl-L-glutamate 5-phosphate. ATP + N-Acetyl-L-glutamate <=> ADP + N-Acetyl-L-glutamate 5-phosphate (R02649, EC 2.7.2.8). Catalysed by acetylglutamate kinase: argB (DM42_1916), DM42_4547.
(3) N-Acetyl-L-glutamate 5-phosphate <=> N-Acetyl-L-glutamate 5-semialdehyde. N-Acetyl-L-glutamate 5-semialdehyde + Orthophosphate + NADP+ <=> N-Acetyl-L-glutamate 5-phosphate + NADPH + H+ (R03443, EC 1.2.1.38). Catalysed by N-acetyl-gamma-glutamyl-phosphate reductase: argC (DM42_1515), argC (DM42_5129).
(4) N-Acetyl-L-glutamate 5-semialdehyde <=> N-Acetylornithine. N-Acetylornithine + 2-Oxoglutarate <=> N-Acetyl-L-glutamate 5-semialdehyde + L-Glutamate (R02283, EC 2.6.1.11). Catalysed by acetylornithine/N-succinyldiaminopimelate aminotransferase: argD.
(5) N-Acetylornithine <=> L-Ornithine. N-Acetylornithine + H2O <=> Acetate + L-Ornithine (R00669, EC 3.5.1.16). Catalysed by acetylornithine deacetylase: argE (DM42_3152), argE (DM42_7167). Alternatively: N-Acetylornithine + L-Glutamate <=> L-Ornithine + N-Acetyl-L-glutamate (R02282, EC 2.3.1.35). Catalysed by glutamate N-acetyltransferase / amino-acid N-acetyltransferase: argJ.

Reaction sequence 28:
(1) Uracil <=> 5,6-Dihydrouracil. 5,6-Dihydrouracil + NAD+ <=> Uracil + NADH + H+ (R00977, EC 1.3.1.1). Catalysed by dihydropyrimidine dehydrogenase (NAD+) subunit PreT: DM42_7360; dihydropyrimidine dehydrogenase (NAD+) subunit PreA: DM42_7359.
(2) 5,6-Dihydrouracil <=> 3-Ureidopropionate. 5,6-Dihydrouracil + H2O <=> 3-Ureidopropionate (R02269, EC 3.5.2.2). Catalysed by dihydropyrimidinase: hydA (DM42_7357).
(3) 3-Ureidopropionate <=> beta-Alanine. 3-Ureidopropionate + H2O <=> beta-Alanine + CO2 + Ammonia (R00905, EC 3.5.1.6). Catalysed by beta-ureidopropionase / N-carbamoyl-L-amino-acid hydrolase: DM42_3869, DM42_467, DM42_4791, DM42_6619, DM42_7361.
(4) New starting compound: Thymine <=> (R)-5,6-Dihydrothymine. (R)-5,6-Dihydrothymine + NAD+ <=> Thymine + NADH + H+ (R11026, EC 1.3.1.1). Catalysed by dihydropyrimidine dehydrogenase (NAD+) subunit PreT: DM42_7360; dihydropyrimidine dehydrogenase (NAD+) subunit PreA: DM42_7359.
(5) (R)-5,6-Dihydrothymine <=> (R)-3-Ureidoisobutyrate. (R)-5,6-Dihydrothymine + H2O <=> (R)-3-Ureidoisobutyrate (R03055, EC 3.5.2.2). Catalysed by dihydropyrimidinase: hydA.
(6) (R)-3-Ureidoisobutyrate <=> (R)-3-Amino-2-methylpropanoate. (R)-3-Ureidoisobutyrate + H2O <=> (R)-3-Amino-2-methylpropanoate + CO2 + Ammonia (R04666, EC 3.5.1.6). Catalysed by beta-ureidopropionase / N-carbamoyl-L-amino-acid hydrolase: DM42_3869, DM42_467, DM42_4791, DM42_6619, DM42_7361.

Reaction sequence 29:
(1) Acetyl-CoA + Oxaloacetate <=> Citrate. Reaction R00351 (DM42_2533, gltA, DM42_5283), as in step 1 of reaction sequence 4.
(2) Citrate <=> cis-Aconitate. Reaction R01325 (acnB, acnA), as in step 2 of reaction sequence 4.
(3) cis-Aconitate <=> Isocitrate. Reaction R01900 (acnB, acnA), as in step 2 of reaction sequence 4.
(4) Isocitrate <=> Glyoxylate. Isocitrate <=> Succinate + Glyoxylate (R00479, EC 4.1.3.1). Catalysed by isocitrate/methylisocitrate lyase: aceA, DM42_6372.
(5) Acetyl-CoA + Glyoxylate <=> (S)-Malate. (S)-Malate + CoA <=> Acetyl-CoA + H2O + Glyoxylate (R00472, EC 2.3.3.9). Catalysed by malate synthase: aceB (DM42_3047), glcB (DM42_5167).
(6) (S)-Malate <=> Oxaloacetate. Reaction R00342 (mdh), as in step 10 of reaction sequence 4.

Reaction sequence 30:
(1) L-Aspartate <=> 4-Phospho-L-aspartate. Reaction R00480 (DM42_3013), as in step 1 of reaction sequence 12.
(2) 4-Phospho-L-aspartate <=> L-Aspartate 4-semialdehyde. Reaction R02291 (asd), as in step 2 of reaction sequence 12.
(3) L-Aspartate 4-semialdehyde <=> L-Homoserine. L-Homoserine + NAD+ <=> L-Aspartate 4-semialdehyde + NADH + H+ (R01773, EC 1.1.1.3). Catalysed by homoserine dehydrogenase: DM42_3246, DM42_6459. Alternatively: L-Homoserine + NADP+ <=> L-Aspartate 4-semialdehyde + NADPH + H+ (R01775, EC 1.1.1.3). Catalysed by homoserine dehydrogenase: DM42_3246, DM42_6459.
(4) L-Homoserine <=> O-Phospho-L-homoserine. ATP + L-Homoserine <=> ADP + O-Phospho-L-homoserine (R01771, EC 2.7.1.39). Catalysed by homoserine kinase type II: thrB (DM42_4188).
(5) O-Phospho-L-homoserine <=> L-Threonine. O-Phospho-L-homoserine + H2O <=> L-Threonine + Orthophosphate (R01466, EC 4.2.3.1). Catalysed by threonine synthase: thrC (DM42_3247).

Reaction sequence 31:
(1) Xanthine <=> Urate. Xanthine + NAD+ + H2O <=> Urate + NADH + H+ (R02103, EC 1.17.1.4). Catalysed by xanthine dehydrogenase YagR molybdenum-binding subunit: DM42_2110; xanthine dehydrogenase YagS FAD-binding subunit: DM42_2109; xanthine dehydrogenase small subunit: xdhA (DM42_998); xanthine dehydrogenase large subunit: xdhB (DM42_997); xanthine dehydrogenase YagT iron-sulfur-binding subunit: DM42_2108.
(2) Urate <=> 5-Hydroxyisourate. Urate + NADH + H+ + Oxygen <=> 5-Hydroxyisourate + NAD+ + H2O (R09514, EC 1.14.13.113). Catalysed by FAD-dependent urate hydroxylase: DM42_4482.
(3) 5-Hydroxyisourate <=> 5-Hydroxy-2-oxo-4-ureido-2,5-dihydro-1H-imidazole-5-carboxylate. 5-Hydroxyisourate + H2O <=> 5-Hydroxy-2-oxo-4-ureido-2,5-dihydro-1H-imidazole-5-carboxylate (R06601, EC 3.5.2.17). Catalysed by 5-hydroxyisourate hydrolase: uraH (DM42_3140).
(4) 5-Hydroxy-2-oxo-4-ureido-2,5-dihydro-1H-imidazole-5-carboxylate <=> (S)-Allantoin. 5-Hydroxy-2-oxo-4-ureido-2,5-dihydro-1H-imidazole-5-carboxylate <=> (S)-Allantoin + CO2 (R06604, EC 4.1.1.97). Catalysed by 2-oxo-4-hydroxy-4-carboxy-5-ureidoimidazoline decarboxylase: uraD (DM42_3131).
(5) (S)-Allantoin <=> Allantoate. (S)-Allantoin + H2O <=> Allantoate (R02425, EC 3.5.2.5). Catalysed by allantoinase: DM42_3130.
(6) Allantoate <=> Urea. Allantoate + H2O <=> (S)-Ureidoglycolate + Urea (R02422, EC 3.5.3.4). Catalysed by allantoicase: alc (DM42_1196), alc (DM42_3132).

Reaction sequence 32:
(1) Nicotinate <=> 6-Hydroxynicotinate. Nicotinate + H2O + 2 Ferricytochrome <=> 6-Hydroxynicotinate + 2 Ferrocytochrome + 2 H+ (R09473, EC 1.17.2.1). Catalysed by nicotinate dehydrogenase subunit A: DM42_3944, DM42_7239; nicotinate dehydrogenase subunit B: DM42_3943, DM42_3950, DM42_7240.
(2) 6-Hydroxynicotinate <=> 2,5-Dihydroxypyridine. 6-Hydroxynicotinate + NADH + Oxygen + H+ <=> 2,5-Dihydroxypyridine + NAD+ + CO2 + H2O (R08764, EC 1.14.13.114). Catalysed by 6-hydroxynicotinate 3-monooxygenase: DM42_3945.
(3) 2,5-Dihydroxypyridine <=> N-Formylmaleamic acid. 2,5-Dihydroxypyridine + Oxygen <=> N-Formylmaleamic acid (R09125, EC 1.13.11.9). Catalysed by 2,5-dihydroxypyridine 5,6-dioxygenase: DM42_3948.
(4) N-Formylmaleamic acid <=> Maleamate. N-Formylmaleamic acid + H2O <=> Maleamate + Formate (R09126, EC 3.5.1.106). Catalysed by N-formylmaleamate deformylase: DM42_3947.
(5) Maleamate <=> Maleic acid. Maleic acid + Ammonia <=> Maleamate + H2O (R03540, EC 3.5.1.107). Catalysed by maleamate amidohydrolase: DM42_3949.
(6) Maleic acid <=> Fumarate (R01087, EC 5.2.1.1). Catalysed by maleate isomerase: DM42_3946, DM42_5718.

Reaction sequence 33:
(1) UDP <=> dUDP. Reaction R02018 (DM42_1245, DM42_4848, DM42_1244), as in step 7 of reaction sequence 19.
(2) dUDP <=> dUTP. Reaction R02331 (DM42_3285), as in step 8 of reaction sequence 19.
(3) dUTP <=> dUMP. dUTP + H2O <=> dUMP + Diphosphate (R02100, EC 3.6.1.23). Catalysed by dUTP diphosphatase: dut (DM42_2552).
(4) dUMP <=> dTMP. dUMP + 5,10-Methylenetetrahydrofolate <=> Dihydrofolate + dTMP (R02101, EC 2.1.1.45). Catalysed by thymidylate synthase: thyA (DM42_742).
(5) dTMP <=> dTDP. ATP + dTMP <=> ADP + dTDP (R02094, EC 2.7.4.9). Catalysed by dTMP kinase: tmk (DM42_3208).
(6) dTDP <=> dTTP. ATP + dTDP <=> ADP + dTTP (R02093, EC 2.7.4.6). Catalysed by nucleoside-diphosphate kinase: DM42_3285.

Reaction sequence 34 (genes listed for only part of it):
(1) AMP <=> IMP. Reaction R00181. No gene is listed for this step.
(2) IMP <=> Inosine. IMP + H2O <=> Inosine + Orthophosphate (R01126, EC 3.1.3.5). Catalysed by 5'-nucleotidase: DM42_4682; 5'/3'-nucleotidase: surE (DM42_3277), surE (DM42_4786).
(3) From the substrate of step 1: AMP <=> Adenosine. AMP + H2O <=> Adenosine + Orthophosphate (R00183, EC 3.1.3.5). Catalysed by 5'-nucleotidase: DM42_4682; 5'/3'-nucleotidase: surE.
(4) Adenosine <=> Inosine. Adenosine + H2O <=> Inosine + Ammonia (R01560, EC 3.5.4.4). Catalysed by purine-nucleoside/S-methyl-5'-thioadenosine phosphorylase / adenosine deaminase: DM42_3310.
(5) Inosine <=> Hypoxanthine. Inosine + Orthophosphate <=> Hypoxanthine + alpha-D-Ribose 1-phosphate (R01863, EC 2.4.2.1). Catalysed by purine-nucleoside/S-methyl-5'-thioadenosine phosphorylase / adenosine deaminase: DM42_3310; purine/pyrimidine-nucleoside phosphorylase: DM42_6222.
(6) Hypoxanthine <=> Xanthine. Hypoxanthine + NAD+ + H2O <=> Xanthine + NADH + H+ (R01768, EC 1.17.1.4). Catalysed by xanthine dehydrogenase YagR molybdenum-binding subunit: DM42_2110; xanthine dehydrogenase YagS FAD-binding subunit: DM42_2109; xanthine dehydrogenase small subunit: xdhA; xanthine dehydrogenase large subunit: xdhB; xanthine dehydrogenase YagT iron-sulfur-binding subunit: DM42_2108.
(7) Xanthine <=> Urate. Reaction R02103 (DM42_2110, DM42_2109, xdhA, xdhB, DM42_2108), as in step 1 of reaction sequence 31.

Reaction sequence 35:
(1) IMP <=> Xanthosine 5'-phosphate. IMP + NAD+ + H2O <=> Xanthosine 5'-phosphate + NADH + H+ (R01130, EC 1.1.1.205). Catalysed by IMP dehydrogenase: guaB (DM42_3107).
(2) Xanthosine 5'-phosphate <=> GMP. ATP + Xanthosine 5'-phosphate + Ammonia <=> AMP + Diphosphate + GMP (R01230, EC 6.3.5.2). Catalysed by GMP synthase (glutamine-hydrolysing): DM42_1709, guaA (DM42_3109). Alternatively: ATP + Xanthosine 5'-phosphate + L-Glutamine + H2O <=> AMP + Diphosphate + GMP + L-Glutamate (R01231, EC 6.3.5.2). Catalysed by GMP synthase (glutamine-hydrolysing): DM42_1709, guaA.
(3) GMP <=> GDP. ATP + GMP <=> ADP + GDP (R00332, EC 2.7.4.8). Catalysed by guanylate kinase: gmk (DM42_837).
(4) GDP <=> GTP. ATP + GDP <=> ADP + GTP (R00330, EC 2.7.4.6). Catalysed by nucleoside-diphosphate kinase: DM42_3285.

Reaction sequence 36:
(1) UMP <=> UDP. ATP + UMP <=> ADP + UDP (R00158, EC 2.7.4.22). Catalysed by uridylate kinase: pyrH (DM42_3081).
(2) UDP <=> UTP. ATP + UDP <=> ADP + UTP (R00156, EC 2.7.4.6). Catalysed by nucleoside-diphosphate kinase: DM42_3285.
(3) UTP <=> CTP. ATP + UTP + Ammonia <=> ADP + Orthophosphate + CTP (R00571, EC 6.3.4.2). Catalysed by CTP synthase: pyrG (DM42_2979). Alternatively: ATP + UTP + L-Glutamine + H2O <=> ADP + Orthophosphate + CTP + L-Glutamate (R00573, EC 6.3.4.2). Catalysed by CTP synthase: pyrG.
(4) CTP <=> CDP. ATP + CDP <=> ADP + CTP (R00570, EC 2.7.4.6). Catalysed by nucleoside-diphosphate kinase: DM42_3285.

Reaction sequence 37:
(1) Sedoheptulose 7-phosphate <=> D-glycero-beta-D-manno-Heptose 7-phosphate (R05645, EC 5.3.1.28). Catalysed by D-sedoheptulose 7-phosphate isomerase: DM42_1538.
(2) D-glycero-beta-D-manno-Heptose 7-phosphate <=> D-glycero-beta-D-manno-Heptose 1,7-bisphosphate. ATP + D-glycero-beta-D-manno-Heptose 7-phosphate <=> ADP + D-glycero-beta-D-manno-Heptose 1,7-bisphosphate (R05646, EC 2.7.1.167). Catalysed by D-glycero-beta-D-manno-heptose-7-phosphate kinase: rfaE (DM42_775).
(3) D-glycero-beta-D-manno-Heptose 1,7-bisphosphate <=> D-glycero-beta-D-manno-Heptose 1-phosphate. D-glycero-beta-D-manno-Heptose 1,7-bisphosphate + H2O <=> D-glycero-beta-D-manno-Heptose 1-phosphate + Orthophosphate (R05647, EC 3.1.3.82). Catalysed by D-glycero-D-manno-heptose 1,7-bisphosphate phosphatase: DM42_2369, DM42_7140.

The pathway described above: Metabolic pathways - Burkholderia cepacia DDS 7H-2
KEGG pathway bced01100
